Geraniol degradation in Escherichia coli 97 0246
Subsystem of AGORA2 Escherichia coli 97 0246, a genome-scale metabolic model of Escherichia coli 97 0246, version 2.01. It holds 4 reactions and 9 genes.

- Geranyl diphosphate + H2O <=> (3R)-Linalool + Diphosphate in the cytosol. geranyl-diphosphate diphosphate-lyase [(3R)-linalool-forming], encoded by EC970246_RS24390 or WP_000424181.1.
- H2O + NAD+ + trans-Citral <=> Geranic acid + 2 H+ + NADH in the cytosol. geranial:NAD+ oxidoreductase, encoded by WP_000799956.1 or WP_001289164.1 or EC970246_RS04015.
- 3-Hydroxy-5-methylhex-4-enoyl-CoA + NAD+ <=> 5-Methyl-3-oxo-4-hexenoyl-CoA + H+ + NADH in the cytosol. 3-hydroxy-5-methylhex-4-enoyl-CoA:NAD+ oxidoreductase, encoded by EC970246_RS18035 or EC970246_RS08755.
- 3-Hydroxy-3-(4-methylpent-3-en-1-yl)glutaryl-CoA <=> 7-Methyl-3-oxo-6-octenoyl-CoA + Acetate in the cytosol. 3-hydroxy-3-(4-methylpent-3-en-1-yl)glutaryl-CoA acetate-lyase, encoded by WP_000224714.1 or EC970246_RS12895.

Genes: EC970246_RS24390, WP_000424181.1, WP_000799956.1, WP_001289164.1, EC970246_RS04015, EC970246_RS18035, EC970246_RS08755, WP_000224714.1, EC970246_RS12895